# Microbial metabolism in diverse environments - Pseudopodoces humilis (Tibetan ground-tit)
KEGG pathway phi01120
Organism: Pseudopodoces humilis (Tibetan ground-tit) (Eukaryotes > Animals > Birds > Passeriformes)
Derived from the reference map by orthology, which does not show that the pathway is active here.
Class: Pathway map

Pentose phosphate pathway (Pentose phosphate cycle) (module M00004, complete in this genome):
(1) beta-D-Glucose 6-phosphate <=> D-Glucono-1,5-lactone 6-phosphate. beta-D-Glucose 6-phosphate + NADP+ <=> D-Glucono-1,5-lactone 6-phosphate + NADPH + H+ (R02736, EC 1.1.1.363, 1.1.1.49). Catalysed by glucose-6-phosphate 1-dehydrogenase: G6PD (102114086). Alternatively: beta-D-Glucose 6-phosphate + NAD+ <=> D-Glucono-1,5-lactone 6-phosphate + NADH + H+ (R10907, EC 1.1.1.363). Catalysed by glucose-6-phosphate 1-dehydrogenase: G6PD.
(2) D-Glucono-1,5-lactone 6-phosphate <=> 6-Phospho-D-gluconate. D-Glucono-1,5-lactone 6-phosphate + H2O <=> 6-Phospho-D-gluconate (R02035, EC 3.1.1.31). Catalysed by 6-phosphogluconolactonase: PGLS (102112148).
(3) 6-Phospho-D-gluconate <=> D-Ribulose 5-phosphate. 6-Phospho-D-gluconate + NADP+ <=> D-Ribulose 5-phosphate + CO2 + NADPH + H+ (R01528, EC 1.1.1.44). Catalysed by 6-phosphogluconate dehydrogenase: PGD (102105577). Alternatively: 6-Phospho-D-gluconate + NAD+ <=> D-Ribulose 5-phosphate + CO2 + NADH + H+ (R10221, EC 1.1.1.343). Catalysed by 6-phosphogluconate dehydrogenase: PGD.
(4) D-Ribulose 5-phosphate <=> D-Xylulose 5-phosphate (R01529, EC 5.1.3.1). Catalysed by ribulose-phosphate 3-epimerase: RPE (102106886).
(5) From the product of step 3: D-Ribulose 5-phosphate <=> D-Ribose 5-phosphate. D-Ribose 5-phosphate <=> D-Ribulose 5-phosphate (R01056, EC 5.3.1.6). Catalysed by ribose 5-phosphate isomerase A: RPIA (102103114).
(6) D-Ribose 5-phosphate + D-Xylulose 5-phosphate <=> Sedoheptulose 7-phosphate + D-Glyceraldehyde 3-phosphate. Sedoheptulose 7-phosphate + D-Glyceraldehyde 3-phosphate <=> D-Ribose 5-phosphate + D-Xylulose 5-phosphate (R01641, EC 2.2.1.1). Catalysed by transketolase: TKT (102103667).
(7) Sedoheptulose 7-phosphate + D-Glyceraldehyde 3-phosphate <=> D-Erythrose 4-phosphate + D-Fructose 6-phosphate (R08575, EC 2.2.1.2). Catalysed by transaldolase: TALDO1 (102099589).
(8) D-Erythrose 4-phosphate + D-Xylulose 5-phosphate <=> D-Fructose 6-phosphate + D-Glyceraldehyde 3-phosphate. D-Fructose 6-phosphate + D-Glyceraldehyde 3-phosphate <=> D-Erythrose 4-phosphate + D-Xylulose 5-phosphate (R01067, EC 2.2.1.1). Catalysed by transketolase: TKT.
(9) D-Fructose 6-phosphate <=> alpha-D-Glucose 6-phosphate. alpha-D-Glucose 6-phosphate <=> D-Fructose 6-phosphate (R13199, EC 5.3.1.9). Catalysed by glucose-6-phosphate isomerase: GPI (102107074).
(10) alpha-D-Glucose 6-phosphate <=> beta-D-Glucose 6-phosphate (R02739, EC 5.3.1.9). Catalysed by glucose-6-phosphate isomerase: GPI.

Reductive pentose phosphate cycle (Calvin cycle) (module M00165, partly present):
(1) CO2 + D-Ribulose 1,5-bisphosphate <=> 3-Phospho-D-glycerate. Reaction R00024. No gene is listed for this step.
(2) 3-Phospho-D-glycerate <=> 3-Phospho-D-glyceroyl phosphate. ATP + 3-Phospho-D-glycerate <=> ADP + 3-Phospho-D-glyceroyl phosphate (R01512, EC 2.7.2.3). Catalysed by phosphoglycerate kinase: PGK1 (102106128).
(3) 3-Phospho-D-glyceroyl phosphate <=> D-Glyceraldehyde 3-phosphate. D-Glyceraldehyde 3-phosphate + Orthophosphate + NAD+ <=> 3-Phospho-D-glyceroyl phosphate + NADH + H+ (R01061, EC 1.2.1.12). Catalysed by glyceraldehyde 3-phosphate dehydrogenase (phosphorylating): GAPDH (102099216).
(4) D-Glyceraldehyde 3-phosphate <=> Glycerone phosphate (R01015, EC 5.3.1.1). Catalysed by triosephosphate isomerase (TIM): TPI1 (102111205).
(5) D-Glyceraldehyde 3-phosphate + Glycerone phosphate <=> D-Fructose 1,6-bisphosphate. D-Fructose 1,6-bisphosphate <=> Glycerone phosphate + D-Glyceraldehyde 3-phosphate (R01068, EC 4.1.2.13). Catalysed by fructose-bisphosphate aldolase, class I: ALDOA (102101374), ALDOB (102106021), ALDOC (102113816).
(6) D-Fructose 1,6-bisphosphate <=> D-Fructose 6-phosphate. D-Fructose 1,6-bisphosphate + H2O <=> D-Fructose 6-phosphate + Orthophosphate (R00762, EC 3.1.3.11). Catalysed by fructose-1,6-bisphosphatase I: 102099145, FBP1 (102114659).
(7) D-Fructose 6-phosphate + D-Glyceraldehyde 3-phosphate <=> D-Erythrose 4-phosphate + D-Xylulose 5-phosphate. Reaction R01067 (TKT), as in step 8 of module M00004.
(8) D-Erythrose 4-phosphate + Glycerone phosphate <=> Sedoheptulose 1,7-bisphosphate. Sedoheptulose 1,7-bisphosphate <=> Glycerone phosphate + D-Erythrose 4-phosphate (R01829, EC 4.1.2.13). Catalysed by fructose-bisphosphate aldolase, class I: ALDOA, ALDOB, ALDOC.
(9) From the product of step 7: D-Erythrose 4-phosphate + D-Fructose 6-phosphate <=> Sedoheptulose 7-phosphate + D-Glyceraldehyde 3-phosphate. Reaction R08575 (TALDO1), as in step 7 of module M00004.
(10) From the product of step 8: Sedoheptulose 1,7-bisphosphate <=> Sedoheptulose 7-phosphate. Reaction R01845. No gene is listed for this step.
(11) Sedoheptulose 7-phosphate + D-Glyceraldehyde 3-phosphate <=> D-Ribose 5-phosphate + D-Xylulose 5-phosphate. Reaction R01641 (TKT), as in step 6 of module M00004.
(12) D-Ribose 5-phosphate <=> D-Ribulose 5-phosphate. Reaction R01056 (RPIA), as in step 5 of module M00004.
(13) From the product of step 11: D-Xylulose 5-phosphate <=> D-Ribulose 5-phosphate. Reaction R01529 (RPE), as in step 4 of module M00004.
(14) D-Ribulose 5-phosphate <=> D-Ribulose 1,5-bisphosphate. Reaction R01523. No gene is listed for this step.

Further reactions:
- Acetyl-CoA <=> Malonyl-CoA. ATP + Acetyl-CoA + HCO3- <=> ADP + Orthophosphate + Malonyl-CoA (R00742, EC 6.4.1.2). Catalysed by acetyl-CoA carboxylase / biotin carboxylase 2: ACACB (102104651); acetyl-CoA carboxylase / biotin carboxylase 1: ACACA (102113126).
- 3-Hydroxypropionyl-CoA <=> Propenoyl-CoA. 3-Hydroxypropionyl-CoA <=> Propenoyl-CoA + H2O (R03045, EC 4.2.1.17). Catalysed by enoyl-CoA hydratase: ECHS1 (102107261); enoyl-CoA hydratase / 3-hydroxyacyl-CoA dehydrogenase / 3,2-trans-enoyl-CoA isomerase: EHHADH (102112202); enoyl-CoA hydratase / long-chain 3-hydroxyacyl-CoA dehydrogenase: HADHA (102103703).
- Propanoyl-CoA <=> (S)-Methylmalonyl-CoA. ATP + Propanoyl-CoA + HCO3- <=> ADP + Orthophosphate + (S)-Methylmalonyl-CoA (R01859, EC 6.4.1.3). Catalysed by propionyl-CoA carboxylase alpha subunit: PCCA (102105221); propionyl-CoA carboxylase beta subunit: PCCB (102113699).
- (S)-Methylmalonyl-CoA <=> (R)-Methylmalonyl-CoA. (R)-Methylmalonyl-CoA <=> (S)-Methylmalonyl-CoA (R02765, EC 5.1.99.1). Catalysed by methylmalonyl-CoA/ethylmalonyl-CoA epimerase: MCEE (102108013).
- (R)-Methylmalonyl-CoA <=> Succinyl-CoA (R00833, EC 5.4.99.2). Catalysed by methylmalonyl-CoA mutase: MMUT (102100078).
- Succinate <=> Fumarate. Quinone + Succinate <=> Hydroquinone + Fumarate (R02164, EC 1.3.5.1). Catalysed by succinate dehydrogenase (ubiquinone) flavoprotein subunit: SDHA (102108670); succinate dehydrogenase (ubiquinone) iron-sulfur subunit: SDHB (102114745); succinate dehydrogenase (ubiquinone) cytochrome b560 subunit: SDHC (102103522); succinate dehydrogenase (ubiquinone) membrane anchor subunit: SDHD (102105389).
- Fumarate <=> (S)-Malate. (S)-Malate <=> Fumarate + H2O (R01082, EC 4.2.1.2). Catalysed by fumarate hydratase, class II: FH (102108853).
- Crotonoyl-CoA <=> (S)-3-Hydroxybutanoyl-CoA. (S)-3-Hydroxybutanoyl-CoA <=> Crotonoyl-CoA + H2O (R03026, EC 4.2.1.17). Catalysed by enoyl-CoA hydratase: ECHS1; enoyl-CoA hydratase / 3-hydroxyacyl-CoA dehydrogenase / 3,2-trans-enoyl-CoA isomerase: EHHADH; enoyl-CoA hydratase / long-chain 3-hydroxyacyl-CoA dehydrogenase: HADHA.
- (S)-3-Hydroxybutanoyl-CoA <=> Acetoacetyl-CoA. (S)-3-Hydroxybutanoyl-CoA + NAD+ <=> Acetoacetyl-CoA + NADH + H+ (R01975, EC 1.1.1.35). Catalysed by 3-hydroxyacyl-CoA dehydrogenase: HADH (102109282); enoyl-CoA hydratase / 3-hydroxyacyl-CoA dehydrogenase / 3,2-trans-enoyl-CoA isomerase: EHHADH.
- Acetoacetyl-CoA <=> Acetyl-CoA. 2 Acetyl-CoA <=> CoA + Acetoacetyl-CoA (R00238, EC 2.3.1.9). Catalysed by acetyl-CoA C-acetyltransferase: ACAT1 (102099192), ACAT2 (102105412).
- Pyruvate <=> Oxaloacetate. ATP + Pyruvate + HCO3- <=> ADP + Orthophosphate + Oxaloacetate (R00344, EC 6.4.1.1). Catalysed by pyruvate carboxylase: PC (102106466).
- Oxaloacetate <=> (S)-Malate. (S)-Malate + NAD+ <=> Oxaloacetate + NADH + H+ (R00342, EC 1.1.1.37). Catalysed by malate dehydrogenase: MDH1 (102108399); malate dehydrogenase: MDH2 (102108401).
- 2-Oxoglutarate <=> Isocitrate. Isocitrate + NADP+ <=> 2-Oxoglutarate + CO2 + NADPH + H+ (R00267, EC 1.1.1.42). Catalysed by isocitrate dehydrogenase: IDH2 (102100598), IDH1 (102112916).
- Isocitrate <=> cis-Aconitate. Isocitrate <=> cis-Aconitate + H2O (R01900, EC 4.2.1.3). Catalysed by aconitate hydratase: ACO2 (102104957), ACO1 (102107502).
- cis-Aconitate <=> Citrate. Citrate <=> cis-Aconitate + H2O (R01325, EC 4.2.1.3). Catalysed by aconitate hydratase: ACO2, ACO1.
- Citrate <=> Acetyl-CoA. ATP + Citrate + CoA <=> ADP + Orthophosphate + Acetyl-CoA + Oxaloacetate (R00352, EC 2.3.3.8). Catalysed by ATP citrate (pro-S)-lyase: ACLY (102099293).
- (2S)-Ethylmalonyl-CoA <=> (2R)-Ethylmalonyl-CoA (R09979, EC 5.1.99.1). Catalysed by methylmalonyl-CoA/ethylmalonyl-CoA epimerase: MCEE.
- Oxaloacetate + Acetyl-CoA <=> Citrate. Citrate + CoA <=> Acetyl-CoA + H2O + Oxaloacetate (R00351, EC 2.3.3.1). Catalysed by citrate synthase: CS (102099417).
- Isocitrate <=> Oxalosuccinate. Isocitrate + NADP+ <=> Oxalosuccinate + NADPH + H+ (R01899, EC 1.1.1.42). Catalysed by isocitrate dehydrogenase: IDH2, IDH1.
- Oxalosuccinate <=> 2-Oxoglutarate. Oxalosuccinate <=> 2-Oxoglutarate + CO2 (R00268, EC 1.1.1.42). Catalysed by isocitrate dehydrogenase: IDH2, IDH1.
- 2-Oxoglutarate <=> L-Glutamate. L-Glutamate + NADP+ + H2O <=> 2-Oxoglutarate + Ammonia + NADPH + H+ (R00248, EC 1.4.1.3). Catalysed by glutamate dehydrogenase (NAD(P)+): GLUD1 (102108926).
- Glutaryl-CoA <=> Crotonoyl-CoA. Glutaryl-CoA + Electron-transferring flavoprotein <=> Crotonoyl-CoA + Reduced electron-transferring flavoprotein + CO2 (R02488, EC 1.3.8.6). Catalysed by glutaryl-CoA dehydrogenase: GCDH (102108552).
- L-2-Aminoadipate <=> 2-Oxoadipate. L-2-Aminoadipate + 2-Oxoglutarate <=> 2-Oxoadipate + L-Glutamate (R01939, EC 2.6.1.39). Catalysed by kynurenine/2-aminoadipate aminotransferase: AADAT (102114032).
- Glycine <=> L-Serine. 5,10-Methylenetetrahydrofolate + Glycine + H2O <=> Tetrahydrofolate + L-Serine (R00945, EC 2.1.2.1). Catalysed by glycine hydroxymethyltransferase: SHMT2 (102110425), SHMT1 (102114289).
- L-Serine <=> Hydroxypyruvate. L-Serine + Glyoxylate <=> Hydroxypyruvate + Glycine (R00588, EC 2.6.1.45). Catalysed by alanine-glyoxylate transaminase / serine-glyoxylate transaminase / serine-pyruvate transaminase: AGXT (102111727).
- Hydroxypyruvate <=> D-Glycerate. D-Glycerate + NAD+ <=> Hydroxypyruvate + NADH + H+ (R01388, EC 1.1.1.81). Catalysed by glyoxylate/hydroxypyruvate reductase: GRHPR (102114621).
- D-Glycerate <=> 2-Phospho-D-glycerate. D-Glycerate + ATP <=> 2-Phospho-D-glycerate + ADP (R08572, EC 2.7.1.165). Catalysed by glycerate 2-kinase: GLYCTK (102107716).
- 2-Phospho-D-glycerate <=> Phosphoenolpyruvate. 2-Phospho-D-glycerate <=> Phosphoenolpyruvate + H2O (R00658, EC 4.2.1.11). Catalysed by enolase 1/2/3: ENO1 (102102282), ENO2 (102110895).
- 5-Carboxy-2-pentenoyl-CoA <=> (3S)-3-Hydroxyadipyl-CoA. 5-Carboxy-2-pentenoyl-CoA + H2O <=> (3S)-3-Hydroxyadipyl-CoA (R06942, EC 4.2.1.17). Catalysed by enoyl-CoA hydratase: ECHS1; enoyl-CoA hydratase / 3-hydroxyacyl-CoA dehydrogenase / 3,2-trans-enoyl-CoA isomerase: EHHADH; enoyl-CoA hydratase / long-chain 3-hydroxyacyl-CoA dehydrogenase: HADHA.
- (3S)-3-Hydroxyadipyl-CoA <=> 3-Oxoadipyl-CoA. (3S)-3-Hydroxyadipyl-CoA + NAD+ <=> 3-Oxoadipyl-CoA + NADH + H+ (R06941, EC 1.1.1.35). Catalysed by 3-hydroxyacyl-CoA dehydrogenase: HADH; enoyl-CoA hydratase / 3-hydroxyacyl-CoA dehydrogenase / 3,2-trans-enoyl-CoA isomerase: EHHADH.
- Oxaloacetate <=> L-Aspartate. L-Aspartate + 2-Oxoglutarate <=> Oxaloacetate + L-Glutamate (R00355, EC 2.6.1.1). Catalysed by aspartate aminotransferase, cytoplasmic: GOT1 (102111515); aspartate aminotransferase, mitochondrial: GOT2 (102112368).
- Pyruvate <=> L-Alanine. L-Alanine + 2-Oxoglutarate <=> Pyruvate + L-Glutamate (R00258, EC 2.6.1.2). Catalysed by alanine transaminase: GPT (102108425), GPT2 (102111769).
- Acetate <=> Acetyl-CoA. ATP + Acetate + CoA <=> AMP + Diphosphate + Acetyl-CoA (R00235, EC 6.2.1.1). Catalysed by acetyl-CoA synthetase: LOC102105975 (102105975), ACSS1 (102111790), ACSS2 (102113317).
- Formate + Tetrahydrofolate <=> 10-Formyltetrahydrofolate. Tetrahydrofolate + Formate + ATP <=> ADP + Orthophosphate + 10-Formyltetrahydrofolate (R00943, EC 6.3.4.3). Catalysed by methylenetetrahydrofolate dehydrogenase (NADP+) / methenyltetrahydrofolate cyclohydrolase / formyltetrahydrofolate synthetase: MTHFD1 (102101641).
- 10-Formyltetrahydrofolate <=> 5,10-Methenyltetrahydrofolate. 5,10-Methenyltetrahydrofolate + H2O <=> 10-Formyltetrahydrofolate + H+ (R01655, EC 3.5.4.9). Catalysed by methylenetetrahydrofolate dehydrogenase (NADP+) / methenyltetrahydrofolate cyclohydrolase / formyltetrahydrofolate synthetase: MTHFD1.
- 5,10-Methenyltetrahydrofolate <=> 5,10-Methylenetetrahydrofolate. 5,10-Methylenetetrahydrofolate + NADP+ <=> 5,10-Methenyltetrahydrofolate + NADPH (R01220, EC 1.5.1.5). Catalysed by methylenetetrahydrofolate dehydrogenase (NADP+) / methenyltetrahydrofolate cyclohydrolase / formyltetrahydrofolate synthetase: MTHFD1.
- (2R)-3-Sulfolactate <=> 3-Sulfopyruvate. (2R)-3-Sulfolactate + NAD+ <=> 3-Sulfopyruvate + NADH + H+ (R07136, EC 1.1.1.37). Catalysed by malate dehydrogenase: MDH1; malate dehydrogenase: MDH2.
- 3-Oxopropanoate <=> Acetyl-CoA. 3-Oxopropanoate + CoA + NAD+ <=> Acetyl-CoA + CO2 + NADH + H+ (R00705, EC 1.2.1.18, 1.2.1.27). Catalysed by malonate-semialdehyde dehydrogenase (acetylating) / methylmalonate-semialdehyde dehydrogenase: ALDH6A1 (102100344).
- 3-Oxopropanoate <=> Acetyl-CoA. 3-Oxopropanoate + CoA + NADP+ <=> Acetyl-CoA + CO2 + NADPH + H+ (R00706, EC 1.2.1.18). Catalysed by malonate-semialdehyde dehydrogenase (acetylating) / methylmalonate-semialdehyde dehydrogenase: ALDH6A1.
- Glycerone <=> Glycerone phosphate. ATP + Glycerone <=> ADP + Glycerone phosphate (R01011, EC 2.7.1.29). Catalysed by triose/dihydroxyacetone kinase / FAD-AMP lyase (cyclizing): TKFC (102109793).
- D-Fructose 6-phosphate <=> D-Fructose 1,6-bisphosphate. ATP + D-Fructose 6-phosphate <=> ADP + D-Fructose 1,6-bisphosphate (R00756, EC 2.7.1.11). Catalysed by 6-phosphofructokinase 1: PFKP (102100017), PFKL (102109441), PFKM (102111611).
- (S)-Malate <=> Pyruvate + CO2. (S)-Malate + NADP+ <=> Pyruvate + CO2 + NADPH + H+ (R00216, EC 1.1.1.40). Catalysed by malate dehydrogenase (oxaloacetate-decarboxylating)(NADP+): ME1 (102100466), ME3 (102103284).
- Sulfate <=> Adenylyl sulfate. ATP + Sulfate <=> Diphosphate + Adenylyl sulfate (R00529, EC 2.7.7.4). Catalysed by 3'-phosphoadenosine 5'-phosphosulfate synthase: PAPSS1 (102108921), PAPSS2 (102109266).
- Adenylyl sulfate <=> 3'-Phosphoadenylyl sulfate. ATP + Adenylyl sulfate <=> ADP + 3'-Phosphoadenylyl sulfate (R00509, EC 2.7.1.25). Catalysed by 3'-phosphoadenosine 5'-phosphosulfate synthase: PAPSS1, PAPSS2.
- Acetaldehyde <=> Acetate. Acetaldehyde + NAD+ + H2O <=> Acetate + NADH + H+ (R00710, EC 1.2.1.3). Catalysed by aldehyde dehydrogenase (NAD+): ALDH2 (102102503), 102103683, ALDH16A1 (102105468), 102108888; aldehyde dehydrogenase family 9 member A1: ALDH9A1 (102099646); aldehyde dehydrogenase family 7 member A1: ALDH7A1 (102106824).
- Acetaldehyde <=> Acetate. Acetaldehyde + NADP+ + H2O <=> Acetate + NADPH + H+ (R00711, EC 1.2.1.5). Catalysed by aldehyde dehydrogenase (NAD(P)+): 102103263, 102103447.
- Ethylene oxide <=> Ethylene glycol. Ethylene oxide + H2O <=> Ethylene glycol (R05842, EC 3.3.2.10). Catalysed by soluble epoxide hydrolase / lipid-phosphate phosphatase: EPHX2 (102113903).
- Glycolate <=> Glyoxylate. Glycolate + NADP+ <=> Glyoxylate + NADPH + H+ (R00465, EC 1.1.1.79). Catalysed by glyoxylate/hydroxypyruvate reductase: GRHPR.
- Glycolate <=> Glyoxylate. Glycolate + Oxygen <=> Glyoxylate + Hydrogen peroxide (R00475, EC 1.1.3.15). Catalysed by (S)-2-hydroxy-acid oxidase: HAO1 (102101036), HAO2 (102101712).
- Succinate <=> Succinyl-CoA. ITP + Succinate + CoA <=> IDP + Orthophosphate + Succinyl-CoA (R00727, EC 6.2.1.4). Catalysed by succinyl-CoA synthetase alpha subunit: SUCLG1 (102103411); succinyl-CoA synthetase beta subunit: SUCLA2 (102105899), SUCLG2 (102114477).
- Fumarate + Acetoacetate <=> 4-Fumarylacetoacetate. Acetoacetate + Fumarate <=> 4-Fumarylacetoacetate + H2O (R01364, EC 3.7.1.2). Catalysed by fumarylacetoacetase: FAH (102111571).
- Pyruvate <=> Phosphoenolpyruvate. ATP + Pyruvate <=> ADP + Phosphoenolpyruvate (R00200, EC 2.7.1.40). Catalysed by pyruvate kinase: PKM (102107713).
- Pyruvate <=> Acetyl-CoA. Pyruvate + CoA + NAD+ <=> Acetyl-CoA + CO2 + NADH + H+ (R00209, EC 1.2.1.104). Catalysed by pyruvate dehydrogenase E1 component subunit alpha: PDHA1 (102111681); pyruvate dehydrogenase E1 component subunit beta: PDHB (102102430); dihydrolipoyl dehydrogenase: DLD (102104629); pyruvate dehydrogenase E2 component (dihydrolipoyllysine-residue acetyltransferase): DLAT (102099292).
- Succinate semialdehyde <=> Succinate. Succinate semialdehyde + NAD+ + H2O <=> Succinate + NADH + H+ (R00713, EC 1.2.1.24). Catalysed by succinate-semialdehyde dehydrogenase: ALDH5A1 (102114491).
- Oxaloacetate <=> Phosphoenolpyruvate. GTP + Oxaloacetate <=> GDP + Phosphoenolpyruvate + CO2 (R00431, EC 4.1.1.32). Catalysed by phosphoenolpyruvate carboxykinase (GTP): PCK1 (102105806).
- Oxaloacetate <=> Phosphoenolpyruvate. ITP + Oxaloacetate <=> IDP + Phosphoenolpyruvate + CO2 (R00726, EC 4.1.1.32). Catalysed by phosphoenolpyruvate carboxykinase (GTP): PCK1.
- L-Glutamate <=> 2-Oxoglutarate. L-Glutamate + NAD+ + H2O <=> 2-Oxoglutarate + Ammonia + NADH + H+ (R00243, EC 1.4.1.3). Catalysed by glutamate dehydrogenase (NAD(P)+): GLUD1.
- 2-Oxoglutarate <=> Succinyl-CoA. 2-Oxoglutarate + CoA + NAD+ <=> Succinyl-CoA + CO2 + NADH + H+ (R08549, EC 1.2.1.105). Catalysed by 2-oxoglutarate dehydrogenase E1 component: OGDH (102103463), OGDHL (102110318); dihydrolipoyl dehydrogenase: DLD; 2-oxoglutarate dehydrogenase E2 component (dihydrolipoamide succinyltransferase): DLST (102104265).
- L-Glutamate <=> 4-Aminobutanoate. L-Glutamate <=> 4-Aminobutanoate + CO2 (R00261, EC 4.1.1.15). Catalysed by glutamate decarboxylase: GAD1 (102099261), GAD2 (102102739).
- 4-Aminobutanoate <=> Succinate semialdehyde. 4-Aminobutanoate + 2-Oxoglutarate <=> Succinate semialdehyde + L-Glutamate (R01648, EC 2.6.1.19). Catalysed by 4-aminobutyrate aminotransferase / (S)-3-amino-2-methylpropionate transaminase: ABAT (102112613).
- L-Glutamate <=> L-Glutamyl-tRNA(Glu). tRNA(Glu) + L-Glutamate + ATP <=> L-Glutamyl-tRNA(Glu) + Diphosphate + AMP (R05578, EC 6.1.1.17). Catalysed by glutamyl-tRNA synthetase: EARS2 (102113118); bifunctional glutamyl/prolyl-tRNA synthetase: EPRS1 (102114115).
- 5-Aminolevulinate <=> Porphobilinogen. 2 5-Aminolevulinate <=> Porphobilinogen + 2 H2O (R00036, EC 4.2.1.24). Catalysed by porphobilinogen synthase: ALAD (102105999).
- Porphobilinogen <=> Hydroxymethylbilane. 4 Porphobilinogen + H2O <=> Hydroxymethylbilane + 4 Ammonia (R00084, EC 2.5.1.61). Catalysed by hydroxymethylbilane synthase: HMBS (102104604).
- Hydroxymethylbilane <=> Uroporphyrinogen III. Hydroxymethylbilane <=> Uroporphyrinogen III + H2O (R03165, EC 4.2.1.75). Catalysed by uroporphyrinogen-III synthase: UROS (102101849).
- Isocitrate <=> 2-Oxoglutarate. Isocitrate + NAD+ <=> 2-Oxoglutarate + CO2 + NADH + H+ (R00709, EC 1.1.1.41). Catalysed by isocitrate dehydrogenase (NAD+): IDH3G (102101435), IDH3A (102102008), IDH3B (102102923).
- 3-Phospho-D-glycerate <=> 3-Phosphonooxypyruvate. 3-Phospho-D-glycerate + NAD+ <=> 3-Phosphonooxypyruvate + NADH + H+ (R01513, EC 1.1.1.95). Catalysed by D-3-phosphoglycerate dehydrogenase / 2-oxoglutarate reductase: PHGDH (102109853).
- D-Ribose 5-phosphate <=> 5-Phospho-alpha-D-ribose 1-diphosphate. ATP + D-Ribose 5-phosphate <=> AMP + 5-Phospho-alpha-D-ribose 1-diphosphate (R01049, EC 2.7.6.1). Catalysed by ribose-phosphate pyrophosphokinase: PRPS2 (102103837), PRPS1 (102109001).
- L-Pipecolate <=> (S)-2,3,4,5-Tetrahydropyridine-2-carboxylate. L-Pipecolate + Oxygen <=> (S)-2,3,4,5-Tetrahydropyridine-2-carboxylate + Hydrogen peroxide (R02204, EC 1.5.3.7). Catalysed by sarcosine oxidase / L-pipecolate oxidase: PIPOX (102110520).
- L-2-Aminoadipate 6-semialdehyde <=> L-2-Aminoadipate. L-2-Aminoadipate 6-semialdehyde + NAD+ + H2O <=> L-2-Aminoadipate + NADH + H+ (R03102, EC 1.2.1.31). Catalysed by aldehyde dehydrogenase family 7 member A1: ALDH7A1.
- L-2-Aminoadipate 6-semialdehyde <=> L-2-Aminoadipate. L-2-Aminoadipate 6-semialdehyde + NADP+ + H2O <=> L-2-Aminoadipate + NADPH + H+ (R03103, EC 1.2.1.31). Catalysed by aldehyde dehydrogenase family 7 member A1: ALDH7A1.
- L-Serine <=> 5,10-Methylenetetrahydromethanopterin. L-Serine + 5,6,7,8-Tetrahydromethanopterin <=> 5,10-Methylenetetrahydromethanopterin + Glycine + H2O (R09099, EC 2.1.2.1). Catalysed by glycine hydroxymethyltransferase: SHMT2, SHMT1.
- 2-Phospho-D-glycerate <=> 3-Phospho-D-glycerate (R01518, EC 5.4.2.11). Catalysed by 2,3-bisphosphoglycerate-dependent phosphoglycerate mutase: PGAM1 (102114047); bisphosphoglycerate/phosphoglycerate mutase: BPGM (102108959).
- alpha-D-Glucose 6-phosphate <=> beta-D-Fructose 6-phosphate (R02740, EC 5.3.1.9). Catalysed by glucose-6-phosphate isomerase: GPI.
- Homogentisate <=> 4-Maleylacetoacetate. Homogentisate + Oxygen <=> 4-Maleylacetoacetate (R02519, EC 1.13.11.5). Catalysed by homogentisate 1,2-dioxygenase: HGD (102105128).
- 4-Maleylacetoacetate <=> 4-Fumarylacetoacetate (R03181, EC 5.2.1.2). Catalysed by maleylacetoacetate isomerase: GSTZ1 (102099382).
- 3-Fumarylpyruvate <=> Fumarate + Pyruvate. 3-Fumarylpyruvate + H2O <=> Fumarate + Pyruvate (R01085, EC 3.7.1.5). Catalysed by acylpyruvate hydrolase: FAHD1 (102109601).
- Gentisate aldehyde <=> 2,5-Dihydroxybenzoate. 2,5-Dihydroxybenzoate + Hydrogen peroxide <=> Gentisate aldehyde + Oxygen + H2O (R02657, EC 1.2.3.1). Catalysed by aldehyde oxidase: AOX1 (102105114).
- S-(Hydroxymethyl)glutathione <=> S-Formylglutathione. S-(Hydroxymethyl)glutathione + NAD+ <=> S-Formylglutathione + NADH + H+ (R06983, EC 1.1.1.284). Catalysed by S-(hydroxymethyl)glutathione dehydrogenase / alcohol dehydrogenase: 102104321.
- S-Formylglutathione <=> Formate. S-Formylglutathione + H2O <=> Formate + Glutathione (R00527, EC 3.1.2.12). Catalysed by S-formylglutathione hydrolase: ESD (102106537).
- 5-Methyltetrahydrofolate <=> 5,10-Methylenetetrahydrofolate. 5-Methyltetrahydrofolate + NADP+ <=> 5,10-Methylenetetrahydrofolate + NADPH + H+ (R01224, EC 1.5.1.53). Catalysed by methylenetetrahydrofolate reductase (NADPH): MTHFR (102109675).
- D-Gluconic acid <=> 6-Phospho-D-gluconate. ATP + D-Gluconic acid <=> ADP + 6-Phospho-D-gluconate (R01737, EC 2.7.1.12). Catalysed by gluconokinase: IDNK (102101830).
- Xanthine <=> Urate. Xanthine + NAD+ + H2O <=> Urate + NADH + H+ (R02103, EC 1.17.1.4). Catalysed by xanthine dehydrogenase/oxidase: XDH (102106931).
- Urate <=> 5-Hydroxyisourate. Urate + Oxygen + H2O <=> 5-Hydroxyisourate + Hydrogen peroxide (R02106, EC 1.7.3.3). Catalysed by urate oxidase: 102109233.
- Ammonia <=> L-Glutamine. ATP + L-Glutamate + Ammonia <=> ADP + Orthophosphate + L-Glutamine (R00253, EC 6.3.1.2). Catalysed by glutamine synthetase: 102099167, GLUL (102100739).
- 1,3,7-Trimethyluric acid <=> 3,6,8-Trimethylallantoin. 1,3,7-Trimethyluric acid + Oxygen + 2 H2O <=> 3,6,8-Trimethylallantoin + CO2 + Hydrogen peroxide (R07981, EC 1.7.3.3). Catalysed by urate oxidase: 102109233.
- 3'-Phosphoadenylyl sulfate <=> Adenylyl sulfate. 3'-Phosphoadenylyl sulfate + H2O <=> Adenylyl sulfate + Orthophosphate (R00508, EC 3.1.3.7). Catalysed by 3'(2'), 5'-bisphosphate nucleotidase: BPNT1 (102113926); Golgi-resident PAP phosphatase: BPNT2 (102102546).
- Sulfite <=> Sulfate. Sulfite + Oxygen + H2O <=> Sulfate + Hydrogen peroxide (R00533, EC 1.8.3.1). Catalysed by sulfite oxidase: SUOX (102102350).
- Hydrogen sulfide <=> S-Sulfanylglutathione. Hydrogen sulfide + Glutathione + Quinone <=> S-Sulfanylglutathione + Hydroquinone (R11929, EC 1.8.5.8). Catalysed by eukaryotic sulfide quinone oxidoreductase: SQOR (102105060).
- S-Sulfanylglutathione <=> Sulfite. S-Sulfanylglutathione + Oxygen + H2O <=> Glutathione + Sulfite (R08678, EC 1.13.11.18). Catalysed by sulfur dioxygenase: ETHE1 (106628866).
- Methanethiol <=> Hydrogen sulfide. Methanethiol + Oxygen + H2O <=> Hydrogen sulfide + Formaldehyde + Hydrogen peroxide (R01851, EC 1.8.3.4). Catalysed by methanethiol oxidase: 102109637, 102109811, 102114462.
- Thiosulfate <=> Sulfite. Thiosulfate + Cyanide ion <=> Sulfite + Thiocyanate (R01931, EC 2.8.1.1). Catalysed by thiosulfate/3-mercaptopyruvate sulfurtransferase: MPST (102105686), TST (102106000).
- Carbamoyl phosphate <=> Ammonia + CO2. 2 ATP + Ammonia + CO2 + H2O <=> 2 ADP + Orthophosphate + Carbamoyl phosphate (R00149, EC 6.3.4.16). Catalysed by carbamoyl-phosphate synthase (ammonia): CPS1 (102105821).
- D-Glucose 1-phosphate <=> UDP-glucose. UTP + D-Glucose 1-phosphate <=> Diphosphate + UDP-glucose (R00289, EC 2.7.7.9). Catalysed by UTP--glucose-1-phosphate uridylyltransferase: UGP2 (102108581).
- UDP-glucose <=> UDP-glucuronate. UDP-glucose + H2O + 2 NAD+ <=> UDP-glucuronate + 2 NADH + 2 H+ (R00286, EC 1.1.1.22). Catalysed by UDPglucose 6-dehydrogenase: UGDH (102107340).
- O-Phospho-L-serine <=> L-Serine. O-Phospho-L-serine + H2O <=> L-Serine + Orthophosphate (R00582, EC 3.1.3.3). Catalysed by phosphoserine phosphatase: PSPH (102105316).
- Ethanol <=> Acetaldehyde. Ethanol + NADP+ <=> Acetaldehyde + NADPH + H+ (R00746, EC 1.1.1.2). Catalysed by alcohol dehydrogenase (NADP+): AKR1A1 (102111381).
- Ethanol <=> Acetaldehyde. Ethanol + NAD+ <=> Acetaldehyde + NADH + H+ (R00754, EC 1.1.1.1). Catalysed by S-(hydroxymethyl)glutathione dehydrogenase / alcohol dehydrogenase: 102104321.
- D-Fructose <=> D-Fructose 1-phosphate. ATP + D-Fructose <=> ADP + D-Fructose 1-phosphate (R00866, EC 2.7.1.3). Catalysed by ketohexokinase: KHK (102102222).
- D-Fructose 1-phosphate <=> Glycerone phosphate. D-Fructose 1-phosphate <=> Glycerone phosphate + D-Glyceraldehyde (R02568, EC 4.1.2.13). Catalysed by fructose-bisphosphate aldolase, class I: ALDOA, ALDOB, ALDOC.
- alpha-D-Glucose <=> beta-D-Glucose (R01602, EC 5.1.3.3). Catalysed by aldose 1-epimerase: GALM (102103316).
- D-Glucono-1,5-lactone <=> D-Gluconic acid. D-Glucono-1,5-lactone + H2O <=> D-Gluconic acid (R01519, EC 3.1.1.17). Catalysed by gluconolactonase: LOC102113789 (102113789), LOC102113972 (102113972).
- beta-D-Glucose <=> beta-D-Glucose 6-phosphate. ATP + beta-D-Glucose <=> ADP + beta-D-Glucose 6-phosphate (R01600, EC 2.7.1.1, 2.7.1.2). Catalysed by hexokinase: 102099289, HK1 (102099472), HK3 (102100727), HK2 (102107271); glucokinase: GCK (102105464).
- beta-D-Glucose <=> beta-D-Glucose 6-phosphate. beta-D-Glucose + ADP <=> beta-D-Glucose 6-phosphate + AMP (R09086, EC 2.7.1.147). Catalysed by ADP-dependent glucokinase: ADPGK (102108989).
- alpha-D-Glucose <=> alpha-D-Glucose 6-phosphate. ATP + alpha-D-Glucose <=> ADP + alpha-D-Glucose 6-phosphate (R01786, EC 2.7.1.1, 2.7.1.2). Catalysed by hexokinase: 102099289, HK1, HK3, HK2; glucokinase: GCK.
- alpha-D-Glucose <=> alpha-D-Glucose 6-phosphate. alpha-D-Glucose + ADP <=> alpha-D-Glucose 6-phosphate + AMP (R09085, EC 2.7.1.147). Catalysed by ADP-dependent glucokinase: ADPGK.
- D-Glucose 1-phosphate <=> alpha-D-Glucose 6-phosphate (R00959, EC 5.4.2.2). Catalysed by phosphoglucomutase: PGM1 (102100121); phosphoglucomutase / phosphopentomutase: PGM2 (102108856).
- Butanoyl-CoA <=> Crotonoyl-CoA. Butanoyl-CoA + FAD <=> FADH2 + Crotonoyl-CoA (R01175, EC 1.3.8.1). Catalysed by butyryl-CoA dehydrogenase: ACADS (102112248).
- Benzoyl phosphate <=> Benzoate. Benzoyl phosphate + H2O <=> Benzoate + Orthophosphate (R01421, EC 3.6.1.7). Catalysed by acylphosphatase: ACYP1 (102103908), ACYP2 (102106118).
- Pyridoxal <=> 4-Pyridoxate. Pyridoxal + Oxygen + H2O <=> 4-Pyridoxate + Hydrogen peroxide (R01709, EC 1.2.3.1). Catalysed by aldehyde oxidase: AOX1.
- Pyridoxamine <=> Pyridoxal. Pyridoxamine + H2O + Oxygen <=> Pyridoxal + Ammonia + Hydrogen peroxide (R01710, EC 1.4.3.5). Catalysed by pyridoxamine 5'-phosphate oxidase: PNPO (102114575).
- Pyridoxine <=> Pyridoxal. Pyridoxine + Oxygen <=> Pyridoxal + Hydrogen peroxide (R01711, EC 1.4.3.5). Catalysed by pyridoxamine 5'-phosphate oxidase: PNPO.
- L-Threonine <=> Glycine. L-Threonine <=> Glycine + Acetaldehyde (R00751, EC 4.1.2.48). Catalysed by threonine aldolase: 102100879.
- (S)-Lactate <=> Pyruvate. (S)-Lactate + NAD+ <=> Pyruvate + NADH + H+ (R00703, EC 1.1.1.27). Catalysed by L-lactate dehydrogenase: LDHB (102105219), LDHA (102107358).
- epsilon-Caprolactone <=> 6-Hydroxyhexanoic acid. epsilon-Caprolactone + H2O <=> 6-Hydroxyhexanoic acid (R03751, EC 3.1.1.17). Catalysed by gluconolactonase: LOC102113789, LOC102113972.
- 6-Hydroxyhexanoic acid <=> Adipate semialdehyde. 6-Hydroxyhexanoic acid + NADP+ <=> Adipate semialdehyde + NADPH + H+ (R05231, EC 1.1.1.2). Catalysed by alcohol dehydrogenase (NADP+): AKR1A1.
- 3-Hydroxy-3-(4-methylpent-3-en-1-yl)glutaryl-CoA <=> 7-Methyl-3-oxo-6-octenoyl-CoA. 3-Hydroxy-3-(4-methylpent-3-en-1-yl)glutaryl-CoA <=> 7-Methyl-3-oxo-6-octenoyl-CoA + Acetate (R08090, EC 4.1.3.4). Catalysed by hydroxymethylglutaryl-CoA lyase: HMGCLL1 (102105785), HMGCL (102112446).
- 3-Hydroxy-5-methylhex-4-enoyl-CoA <=> 5-Methyl-3-oxo-4-hexenoyl-CoA. 3-Hydroxy-5-methylhex-4-enoyl-CoA + NAD+ <=> 5-Methyl-3-oxo-4-hexenoyl-CoA + NADH + H+ (R08094, EC 1.1.1.35). Catalysed by 3-hydroxyacyl-CoA dehydrogenase: HADH.
- O-Phospho-L-serine <=> 3-Phosphonooxypyruvate. O-Phospho-L-serine + 2-Oxoglutarate <=> 3-Phosphonooxypyruvate + L-Glutamate (R04173, EC 2.6.1.52). Catalysed by phosphoserine aminotransferase: PSAT1 (102102937).
- Protoanemonin <=> cis-Acetylacrylate. Protoanemonin + H2O <=> cis-Acetylacrylate (R05510, EC 3.1.1.45). Catalysed by carboxymethylenebutenolidase: 102102653.
- cis-4-Carboxymethylenebut-2-en-4-olide <=> 2-Maleylacetate. cis-4-Carboxymethylenebut-2-en-4-olide + H2O <=> 2-Maleylacetate (R03893, EC 3.1.1.45). Catalysed by carboxymethylenebutenolidase: 102102653.
- Chloroacetaldehyde <=> Chloroacetic acid. Chloroacetaldehyde + NAD+ + H2O <=> Chloroacetic acid + NADH + H+ (R05286, EC 1.2.1.3). Catalysed by aldehyde dehydrogenase (NAD+): ALDH2, 102103683, ALDH16A1, 102108888.
- trans-3-Chloro-2-propene-1-ol <=> trans-3-Chloroallyl aldehyde. trans-3-Chloro-2-propene-1-ol + NAD+ <=> trans-3-Chloroallyl aldehyde + NADH + H+ (R05233, EC 1.1.1.1). Catalysed by S-(hydroxymethyl)glutathione dehydrogenase / alcohol dehydrogenase: 102104321.
- trans-3-Chloroallyl aldehyde <=> trans-3-Chloroacrylic acid. trans-3-Chloroallyl aldehyde + H2O <=> trans-3-Chloroacrylic acid + 2 H+ (R05237, EC 1.2.1.3). Catalysed by aldehyde dehydrogenase (NAD+): ALDH2, 102103683, ALDH16A1, 102108888.
- cis-3-Chloro-2-propene-1-ol <=> cis-3-Chloroallyl aldehyde. cis-3-Chloro-2-propene-1-ol + NAD+ <=> cis-3-Chloroallyl aldehyde + NADH + H+ (R05234, EC 1.1.1.1). Catalysed by S-(hydroxymethyl)glutathione dehydrogenase / alcohol dehydrogenase: 102104321.
- cis-3-Chloroallyl aldehyde <=> cis-3-Chloroacrylic acid. cis-3-Chloroallyl aldehyde + H2O <=> cis-3-Chloroacrylic acid + 2 H+ (R05238, EC 1.2.1.3). Catalysed by aldehyde dehydrogenase (NAD+): ALDH2, 102103683, ALDH16A1, 102108888.
- Phenylacetaldehyde <=> Phenylacetic acid. Phenylacetaldehyde + NAD+ + H2O <=> Phenylacetic acid + NADH + H+ (R02536, EC 1.2.1.5). Catalysed by aldehyde dehydrogenase (NAD(P)+): 102103263, 102103447.
- Phenylacetaldehyde <=> Phenylacetic acid. Phenylacetaldehyde + NADP+ + H2O <=> Phenylacetic acid + NADPH + H+ (R02537, EC 1.2.1.5). Catalysed by aldehyde dehydrogenase (NAD(P)+): 102103263, 102103447.
- cis-2-Chloro-4-carboxymethylenebut-2-en-1,4-olide <=> 2-Chloromaleylacetate. cis-2-Chloro-4-carboxymethylenebut-2-en-1,4-olide + H2O <=> 2-Chloromaleylacetate (R05511, EC 3.1.1.45). Catalysed by carboxymethylenebutenolidase: 102102653.
- trans-4-Carboxymethylenebut-2-en-4-olide <=> 2-Maleylacetate. trans-4-Carboxymethylenebut-2-en-4-olide + H2O <=> 2-Maleylacetate (R06838, EC 3.1.1.45). Catalysed by carboxymethylenebutenolidase: 102102653.
- 2,5-Dichloro-carboxymethylenebut-2-en-4-olide <=> 2,5-Dichloro-4-oxohex-2-enedioate. 2,5-Dichloro-carboxymethylenebut-2-en-4-olide + H2O <=> 2,5-Dichloro-4-oxohex-2-enedioate (R06835, EC 3.1.1.45). Catalysed by carboxymethylenebutenolidase: 102102653.
- 1-Hydroxymethylnaphthalene <=> 1-Naphthaldehyde. 1-Hydroxymethylnaphthalene + NAD+ <=> 1-Naphthaldehyde + NADH + H+ (R06917, EC 1.1.1.1). Catalysed by S-(hydroxymethyl)glutathione dehydrogenase / alcohol dehydrogenase: 102104321.
- (2-Naphthyl)methanol <=> 2-Naphthaldehyde. (2-Naphthyl)methanol + NAD+ <=> 2-Naphthaldehyde + NADH + H+ (R06927, EC 1.1.1.1). Catalysed by S-(hydroxymethyl)glutathione dehydrogenase / alcohol dehydrogenase: 102104321.
- 2,4-Diamino-6-nitrotoluene <=> 4-Acetamido-2-amino-6-nitrotoluene. 2,4-Diamino-6-nitrotoluene + Acetyl-CoA <=> 4-Acetamido-2-amino-6-nitrotoluene + CoA (R08036, EC 2.3.1.5). Catalysed by arylamine N-acetyltransferase: 102102516, 102102700, 102102890.
- Citronellyl-CoA <=> Geranoyl-CoA. Citronellyl-CoA + Acceptor <=> Geranoyl-CoA + Reduced acceptor (R08089, EC 1.3.99.-). Catalysed by citronellyl-CoA dehydrogenase: 102107530.
- 5-Fluoromuconolactone <=> 2-Maleylacetate. 5-Fluoromuconolactone + H2O <=> 2-Maleylacetate + Hydrofluoric acid (R08120, EC 3.1.1.45). Catalysed by carboxymethylenebutenolidase: 102102653.
- 4-Fluoromuconolactone <=> 2-Maleylacetate. 4-Fluoromuconolactone + H2O <=> 2-Maleylacetate + Hydrofluoric acid (R08121, EC 3.1.1.45). Catalysed by carboxymethylenebutenolidase: 102102653.
- 2,3,5-Trichlorodienelactone <=> 2,3,5-Trichloromaleylacetate. 2,3,5-Trichlorodienelactone + H2O <=> 2,3,5-Trichloromaleylacetate (R09136, EC 3.1.1.45). Catalysed by carboxymethylenebutenolidase: 102102653.
- 3-Chloro-2-methyldienelactone <=> 3-Chloro-2-methylmaleylacetate. 3-Chloro-2-methyldienelactone + H2O <=> 3-Chloro-2-methylmaleylacetate (R09220, EC 3.1.1.45). Catalysed by carboxymethylenebutenolidase: 102102653.
- 2-Chloro-5-methyl-cis-dienelactone <=> 2-Chloro-5-methylmaleylacetate. 2-Chloro-5-methyl-cis-dienelactone + H2O <=> 2-Chloro-5-methylmaleylacetate (R09222, EC 3.1.1.45). Catalysed by carboxymethylenebutenolidase: 102102653.

Other genes on the map:
- AMACR (102100317): alpha-methylacyl-CoA racemase [K01796; EC 5.1.99.4]
- PDHX (102103793): dihydrolipoamide dehydrogenase-binding protein of pyruvate dehydrogenase complex [K13997]

Modules complete in this genome:
- Pentose phosphate pathway (Pentose phosphate cycle) (M00004)
- Pentose phosphate pathway, oxidative phase, glucose-6P => ribulose-5P (M00006)
- Pentose phosphate pathway, non-oxidative phase, fructose-6P => ribose-5P (M00007)
